# Phosphatidylcholine Biosynthesis PC(22:2(13Z,16Z)/16:0) (SMP0150363, PW152032)

Organism: Bos taurus
Category: Metabolite Pathway / Metabolic
Propagated by homology from SMP0014856

## Description
Phosphatidylcholines (PC) are a class of phospholipids that incorporate a phosphocholine headgroup into a diacylglycerol backbone. They are the most abundant phospholipid in eukaryotic cell membranes and has both structural and signalling roles. In eukaryotes, there exist two phosphatidylcholine biosynthesis pathways: the Kennedy pathway and the methylation pathway. The Kennedy pathway begins with the direct phosphorylation of free choline into phosphocholine followed by conversion into CDP-choline and subsequently phosphatidylcholine. It is the major synthesis route in animals. The methylation pathway involves the 3 successive methylations of phosphatidylethanolamine to form phosphatidylcholine. The first reaction of the Kennedy pathway involves the cytosol-localized enzyme choline/ethanolamine kinase catalyzing the conversion of choline into phosphocholine. Second, choline-phosphate cytidylyltransferase, localized to the endoplasmic reticulum membrane, catalyzes the conversion of phosphocholine to CDP-choline. Last, choline/ethanolaminephosphotransferase catalyzes phosphatidylcholine biosynthesis from CDP-choline. It requires either magnesium or manganese ions as cofactors. A parallel Kennedy pathway forms phosphatidylethanolamine from ethanolamine - the only difference being a different enzyme, ethanolamine-phosphate cytidylyltransferase, catalyzing the second step. Phosphatidylethanolamine is also synthesized from phosphatidylserine in the mitochondrial membrane by phosphatidylserine decarboxylase. Phosphatidylethanolamine funnels into the methylation pathway in which phosphatidylethanolamine N-methyltransferase (PEMT) then catalyzes three sequential N-methylation steps to convert phosphatidylethanolamine to phosphatidylcholine. PEMT uses S-adenosyl-L-methionine as a methyl donor.

## Proteins
Ethanolamine-phosphate cytidylyltransferase (PCYT2, Q5EA75); Phosphatidylethanolamine N-methyltransferase (PEMT, Q7YRH6); Choline-phosphate cytidylyltransferase; Choline/ethanolamine kinase; Choline/EthanolaminePhosphoTransferase

## Genes in the diagram
CHKA, CHPT1

## Metabolites
Adenosine diphosphate; Adenosine triphosphate; Carbon dioxide; CDP-Choline; CDP-ethanolamine; Choline; Cytidine monophosphate; Cytidine triphosphate; DG(22:2(13Z,16Z)/16:0/0:0); Ethanolamine; Hydrogen Ion; O-Phosphoethanolamine; PC(22:2(13Z,16Z)/16:0); PE(22:2(13Z,16Z)/16:0); PE-NMe(22:2(13Z,16Z)/16:0); PE-NMe2(22:2(13Z,16Z)/16:0); Phosphorylcholine; PS(22:2(13Z,16Z)/16:0); Pyrophosphate; S-Adenosylhomocysteine; S-Adenosylmethionine

## Reactions among these elements
1. Ethanolamine + Adenosine triphosphate => O-Phosphoethanolamine + Adenosine diphosphate + Hydrogen Ion; catalysed by Choline/ethanolamine kinase
2. Cytidine triphosphate + O-Phosphoethanolamine => Pyrophosphate + CDP-ethanolamine; catalysed by Ethanolamine-phosphate cytidylyltransferase (PCYT2)
3. CDP-ethanolamine + DG(22:2(13Z,16Z)/16:0/0:0) => Cytidine monophosphate + PE(22:2(13Z,16Z)/16:0); catalysed by Choline/ethanolaminephosphotransferase
4. S-Adenosylmethionine + PE(22:2(13Z,16Z)/16:0) => S-Adenosylhomocysteine + PE-NMe(22:2(13Z,16Z)/16:0); catalysed by Phosphatidylethanolamine N-methyltransferase
5. PE-NMe(22:2(13Z,16Z)/16:0) + S-Adenosylmethionine => PE-NMe2(22:2(13Z,16Z)/16:0) + S-Adenosylhomocysteine; catalysed by Phosphatidylethanolamine N-methyltransferase
6. S-Adenosylmethionine + PE-NMe2(22:2(13Z,16Z)/16:0) => S-Adenosylhomocysteine + PC(22:2(13Z,16Z)/16:0); catalysed by Phosphatidylethanolamine N-methyltransferase
7. Choline + Adenosine triphosphate => Phosphorylcholine + Adenosine diphosphate; catalysed by Choline/ethanolamine kinase
8. Phosphorylcholine + Cytidine triphosphate + Hydrogen Ion => CDP-Choline + Pyrophosphate; catalysed by Choline-phosphate cytidylyltransferase (PCYT2)
9. CDP-Choline + DG(22:2(13Z,16Z)/16:0/0:0) => Cytidine monophosphate + Hydrogen Ion + PC(22:2(13Z,16Z)/16:0); catalysed by Choline/ethanolaminephosphotransferase
10. Phosphorylcholine => CDP-Choline; catalysed by Choline-phosphate cytidylyltransferase A (PCYT2)
11. PS(22:2(13Z,16Z)/16:0) => PE(22:2(13Z,16Z)/16:0) + Carbon dioxide; catalysed by Phosphatidylserine decarboxylase

## References
PMID 16305752, PMID 19393038, PMID 6859873